Glycerophospholipid metabolism in Enterococcus faecalis TX0017 (part 2 of 2)
Subsystem of AGORA2 Enterococcus faecalis TX0017, a genome-scale metabolic model of Enterococcus faecalis TX0017, version 2.01. It holds 179 reactions and 61 genes.

- 1-isotetradecanoyl-sn-glycerol 3-phosphate (12-methyl-tridecanoyl, iso-C14) + fa1coa,Iso-C14:0 CoA Isotetradecanoyl-CoA -> CoA + H+ + 1,2-diisotetradecanoyl-sn-glycerol 3-phosphate (12-methyl-tridecanoyl, iso-C14) in the cytosol. isotetradecanoyl-1-acylglycerol-3-phosphate O-acyltransferase (EC 2.3.1.51), encoded by WP_002356461.1 or HMPREF9500_RS10815. MetaNetX MNXR28673.
- CTP + H+ + 1,2-diisotetradecanoyl-sn-glycerol 3-phosphate (12-methyl-tridecanoyl, iso-C14) -> CDP-1,2-diisotetradecanoylglycerol (12-methyl-tridecanoyl, iso-C14) + Diphosphate in the cytosol. isotetradecanoyl-phosphatidate cytidylyltransferase (EC 2.7.7.41), encoded by WP_002359680.1 or HMPREF9500_RS10065. MetaNetX MNXR80503.
- CDP-1,2-diisotetradecanoylglycerol (12-methyl-tridecanoyl, iso-C14) + Glycerol 3-phosphate -> CMP + H+ + Phosphatidylglycerophosphate (12-methyltridecanoyl, iso-C14) in the cytosol. isotetradecanoyl-CDPdiacylglycerolsn-glycerol-3-phosphate 3-phosphatidyltransferase (EC 2.7.8.5), encoded by WP_002365382.1 or HMPREF9500_RS14585. MetaNetX MNXR28718.
- H2O + Phosphatidylglycerophosphate (12-methyltridecanoyl, iso-C14) -> Phosphatidylglycerol (12-methyltridecanoyl, iso-C14) + phosphate in the cytosol. isotetradecanoyl-Phosphatidylglycerophosphate phosphohydrolase (EC 3.1.3.27), encoded by WP_002355457.1. MetaNetX MNXR28724.
- Glycerol 3-phosphate + H+ + fa3coa,Iso-C15:0 CoA Isopentadecanoyl-CoA -> 1-isopentadecanoyl-sn-glycerol 3-phosphate (13-methyl-tetradecanoyl, iso-C15) + CoA in the cytosol. isopentadecanoyl-glycerol-3-phosphate O-acyltransferase (EC 2.3.1.15), encoded by WP_002360243.1 or (HMPREF9500_RS14405 and HMPREF9500_RS05615). MetaNetX MNXR28665.
- 1-isopentadecanoyl-sn-glycerol 3-phosphate (13-methyl-tetradecanoyl, iso-C15) + fa3coa,Iso-C15:0 CoA Isopentadecanoyl-CoA -> CoA + H+ + 1,2-diisopentadecanoyl-sn-glycerol 3-phosphate (13-methyl-tetradecanoyl, iso-C15) in the cytosol. isopentadecanoyl-1-acylglycerol-3-phosphate O-acyltransferase (EC 2.3.1.51), encoded by WP_002356461.1 or HMPREF9500_RS10815. MetaNetX MNXR28674.
- CTP + H+ + 1,2-diisopentadecanoyl-sn-glycerol 3-phosphate (13-methyl-tetradecanoyl, iso-C15) -> CDP-1,2-diisopentadecanoylglycerol (13-methyl-tetradecanoyl, iso-C15) + Diphosphate in the cytosol. isopentadecanoyl-phosphatidate cytidylyltransferase (EC 2.7.7.41), encoded by WP_002359680.1 or HMPREF9500_RS10065. MetaNetX MNXR80504.
- CDP-1,2-diisopentadecanoylglycerol (13-methyl-tetradecanoyl, iso-C15) + Glycerol 3-phosphate -> CMP + H+ + Phosphatidylglycerophosphate (13-methyltetradecanoyl, iso-C15) in the cytosol. isopentadecanoyl-CDPdiacylglycerolsn-glycerol-3-phosphate 3-phosphatidyltransferase (EC 2.7.8.5), encoded by WP_002365382.1 or HMPREF9500_RS14585. MetaNetX MNXR28719.
- H2O + Phosphatidylglycerophosphate (13-methyltetradecanoyl, iso-C15) -> Phosphatidylglycerol (13-methyltetradecanoyl, iso-C15) + phosphate in the cytosol. isopentadecanoyl-Phosphatidylglycerophosphate phosphohydrolase (EC 3.1.3.27), encoded by WP_002355457.1. MetaNetX MNXR28725.
- Glycerol 3-phosphate + H+ + fa6coa,Iso-C16:0 CoA Isohexadecanoyl-CoA -> 1-isohexadecanoyl-sn-glycerol 3-phosphate (14-methyl-pentadecanoyl, iso-C16) + CoA in the cytosol. isohexadecanoyl-glycerol-3-phosphate O-acyltransferase (EC 2.3.1.15), encoded by WP_002360243.1 or (HMPREF9500_RS05615 and HMPREF9500_RS14405). MetaNetX MNXR28667.
- 1-isohexadecanoyl-sn-glycerol 3-phosphate (14-methyl-pentadecanoyl, iso-C16) + fa6coa,Iso-C16:0 CoA Isohexadecanoyl-CoA -> CoA + H+ + 1,2-diisohexadecanoyl-sn-glycerol 3-phosphate (14-methyl-pentadecanoyl, iso-C16) in the cytosol. isohexadecanoyl-1-acylglycerol-3-phosphate O-acyltransferase (EC 2.3.1.51), encoded by HMPREF9500_RS10815 or WP_002356461.1. MetaNetX MNXR28676.
- CTP + H+ + 1,2-diisohexadecanoyl-sn-glycerol 3-phosphate (14-methyl-pentadecanoyl, iso-C16) -> CDP-1,2-diisohexadecanoylglycerol (14-methyl-pentadecanoyl, iso-C16) + Diphosphate in the cytosol. isohexadecanoyl-phosphatidate cytidylyltransferase (EC 2.7.7.41), encoded by WP_002359680.1 or HMPREF9500_RS10065. MetaNetX MNXR80506.
- CDP-1,2-diisohexadecanoylglycerol (14-methyl-pentadecanoyl, iso-C16) + Glycerol 3-phosphate -> CMP + H+ + Phosphatidylglycerophosphate (14-methylpentadecanoyl, iso-C16) in the cytosol. isohexadecanoyl-CDPdiacylglycerolsn-glycerol-3-phosphate 3-phosphatidyltransferase (EC 2.7.8.5), encoded by WP_002365382.1 or HMPREF9500_RS14585. MetaNetX MNXR28721.
- H2O + Phosphatidylglycerophosphate (14-methylpentadecanoyl, iso-C16) -> Phosphatidylglycerol (14-methylpentadecanoyl, iso-C16) + phosphate in the cytosol. isohexadecanoyl-Phosphatidylglycerophosphate phosphohydrolase (EC 3.1.3.27), encoded by WP_002355457.1. MetaNetX MNXR28727.
- Glycerol 3-phosphate + fa11coa, Iso-C17:0 CoA Isoheptadecanoyl-CoA -> 1-isoheptadecanoyl-sn-glycerol 3-phosphate (15-methyl-hexadecanoyl, iso-C17) + CoA in the cytosol. isoheptadecanoyl-glycerol-3-phosphate O-acyltransferase (EC 2.3.1.15), encoded by WP_002360243.1 or (HMPREF9500_RS05615 and HMPREF9500_RS14405). MetaNetX MNXR28662.
- 1-isoheptadecanoyl-sn-glycerol 3-phosphate (15-methyl-hexadecanoyl, iso-C17) + fa11coa, Iso-C17:0 CoA Isoheptadecanoyl-CoA -> CoA + 1,2-diisoheptadecanoyl-sn-glycerol 3-phosphate (15-methyl-hexadecanoyl, iso-C17) in the cytosol. isoheptadecanoyl-1-acylglycerol-3-phosphate O-acyltransferase (EC 2.3.1.51), encoded by WP_002356461.1 or HMPREF9500_RS10815. MetaNetX MNXR28672.
- CTP + H+ + 1,2-diisoheptadecanoyl-sn-glycerol 3-phosphate (15-methyl-hexadecanoyl, iso-C17) -> CDP-1,2-diisoheptadecanoylglycerol (15-methyl-hexadecanoyl, iso-C17) + Diphosphate in the cytosol. isoheptadecanoyl-phosphatidate cytidylyltransferase (EC 2.7.7.41), encoded by WP_002359680.1 or HMPREF9500_RS10065. MetaNetX MNXR80501.
- CDP-1,2-diisoheptadecanoylglycerol (15-methyl-hexadecanoyl, iso-C17) + Glycerol 3-phosphate -> CMP + H+ + Phosphatidylglycerophosphate (15-methyl-hexadecanoyl, iso-C17) in the cytosol. isoheptadecanoyl-CDPdiacylglycerolsn-glycerol-3-phosphate 3-phosphatidyltransferase (EC 2.7.8.5), encoded by WP_002365382.1 or HMPREF9500_RS14585. MetaNetX MNXR28716.
- H2O + Phosphatidylglycerophosphate (15-methyl-hexadecanoyl, iso-C17) -> Phosphatidylglycerol (15-methyl-hexadecanoyl, iso-C17) + phosphate in the cytosol. isoheptadecanoyl-Phosphatidylglycerophosphate phosphohydrolase (EC 3.1.3.27), encoded by WP_002355457.1. MetaNetX MNXR28722.
- CDP-1,2-diisoheptadecanoylglycerol (15-methyl-hexadecanoyl, iso-C17) + L-serine -> CMP + H+ + Phosphatidylserine (15-methyl-hexadecanoyl, iso-C17) in the cytosol. isoheptadecanoyl-CDPdiacylglycerol-serine O-phosphatidyltransferase (EC 2.7.8.8), no gene assigned. MetaNetX MNXR28683.
- H+ + Phosphatidylserine (15-methyl-hexadecanoyl, iso-C17) -> CO2 + Phosphatidylethanolamine (15-methyl-hexadecanoyl, iso-C17) in the cytosol. isoheptadecanoyl-phosphatidylserine decarboxylase (EC 4.1.1.65), no gene assigned. MetaNetX MNXR28689.
- H2O + 1,2-diisoheptadecanoyl-sn-glycerol 3-phosphate (15-methyl-hexadecanoyl, iso-C17) -> 1,2-Diisoheptadecanoyl-sn-glycerol + phosphate in the cytosol. isoheptadecanoyl-phosphatidic acid phosphatase (EC 3.1.3.4), no gene assigned. MetaNetX MNXR28695.
- 1,2-Diisoheptadecanoyl-sn-glycerol + ATP -> ADP + H+ + 1,2-diisoheptadecanoyl-sn-glycerol 3-phosphate (15-methyl-hexadecanoyl, iso-C17) in the cytosol. isoheptadecanoyl-Diacylglycerol kinase (EC 2.7.1.107), encoded by WP_002356498.1 or WP_002391508.1 or WP_002362556.1 or WP_002355572.1 or HMPREF9500_RS09690. MetaNetX MNXR28710.
- CTP + Glycerol 3-phosphate + H+ -> CDPglycerol + Diphosphate in the cytosol. glycerol-3-phosphate cytidylyltransferase (EC 2.7.7.39), no gene assigned. MetaNetX MNXR99874.
- Glycerol 3-phosphate + NAD+ <-> Dihydroxyacetone phosphate + H+ + NADH in the cytosol. Glycerol-3-Phosphate Dehydrogenase (NAD) (EC 1.1.1.94), encoded by HMPREF9500_RS13900 or HMPREF9500_RS13900. MetaNetX MNXR2438.
- Dihydroxyacetone phosphate + H2O -> glycerone + phosphate in the cytosol. Alkaline Phosphatase (EC 3.1.3.1), encoded by HMPREF9500_RS12680 or WP_033656213.1 or WP_002360109.1. MetaNetX MNXR662.
- Glycerol 3-phosphate + NADP+ -> Dihydroxyacetone phosphate + H+ + NADPH in the cytosol. glycerol-3-phosphate dehydrogenase (NADP) (EC 1.1.1.94), encoded by HMPREF9500_RS13900 or HMPREF9500_RS13900. Rhea 11099; KEGG R00844; MetaNetX MNXR99877.
- Glycerol 3-phosphate + Ubiquinone-8 -> Dihydroxyacetone phosphate + Ubiquinol-8 in the cytosol. glycerol-3-phosphate dehydrogenase (ubiquinone-8) (EC 1.1.99.5), encoded by WP_002401084.1. MetaNetX MNXR69074.
- FAD + Glycerol 3-phosphate -> Dihydroxyacetone phosphate + FADH2 in the cytosol. glycerol 3 phosphate dehydrogenase FAD (EC 1.1.5.3), encoded by WP_002401084.1. MetaNetX MNXR82937.
- Glycerol 3-phosphate + O2 -> Dihydroxyacetone phosphate + Hydrogen peroxide in the cytosol. glycerol 3 phosphate oxidase (EC 1.1.3.21), encoded by WP_002384386.1 or HMPREF9500_RS07615. MetaNetX MNXR14674.
- Glycerophosphodiester + H2O <-> Glycerol 3-phosphate + H+ + alcohol in the cytosol. Glycerophosphodiester glycerophosphohydrolase, encoded by WP_002400865.1.
- N-Acyl-L-amino acid + H2O <-> R total + H+ + L-2-Amino acid in the cytosol. N-Acyl-L-amino-acid amidohydrolase, encoded by WP_002424922.1.
- Acetyl-CoA + H2O + 2,3,4,5-Tetrahydrodipicolinate <-> N Acetyl L 2 amino 6 oxopimelate + CoA in the cytosol. apolipoprotein N acyl transferase (EC 2.3.1.-), encoded by 749497.3.2048.peg. MetaNetX MNXR7835.
- CTP + D-Fructose 6-phosphate <-> CDP + D-Fructose 1,6-bisphosphate + H+ in the cytosol. CTP:D-fructose-6-phosphate 1-phosphotransferase, encoded by HMPREF9500_RS16650.
- 1,2-Diacyl-sn-glycerol (didodecanoyl, n-C12:0) + ATP -> ADP + H+ + 1,2-didodecanoyl-sn-glycerol 3-phosphate in the cytosol. diacylglycerol kinase (n-C12:0) (EC 2.7.1.107), encoded by WP_002356498.1 or WP_002391508.1 or WP_002362556.1 or HMPREF9500_RS09690 or WP_002355572.1. MetaNetX MNXR94179.
- 1,2-Diacyl-sn-glycerol (ditetradecanoyl, n-C14:0) + ATP -> ADP + H+ + 1,2-ditetradecanoyl-sn-glycerol 3-phosphate in the cytosol. diacylglycerol kinase (n-C14:0) (EC 2.7.1.107), encoded by HMPREF9500_RS09690 or WP_002355572.1 or WP_002362556.1 or WP_002391508.1 or WP_002356498.1. MetaNetX MNXR94180.
- 1,2-Diacyl-sn-glycerol (ditetradec-7-enoyl, n-C14:1) + ATP -> ADP + H+ + 1,2-ditetradec-7-enoyl-sn-glycerol 3-phosphate in the cytosol. diacylglycerol kinase (n-C14:1) (EC 2.7.1.107), encoded by WP_002355572.1 or HMPREF9500_RS09690 or WP_002362556.1 or WP_002391508.1 or WP_002356498.1. MetaNetX MNXR94181.
- 1,2-Diacyl-sn-glycerol (dihexadecanoyl, n-C16:0) + ATP -> ADP + H+ + 1,2-dihexadecanoyl-sn-glycerol 3-phosphate in the cytosol. diacylglycerol kinase (n-C16:0) (EC 2.7.1.107), encoded by WP_002362556.1 or WP_002355572.1 or HMPREF9500_RS09690 or WP_002356498.1 or WP_002391508.1. MetaNetX MNXR82117.
- 1,2-Diacyl-sn-glycerol (dihexadec-9-enoyl, n-C16:1) + ATP -> ADP + H+ + 1,2-dihexadec-9-enoyl-sn-glycerol 3-phosphate in the cytosol. diacylglycerol kinase (n-C16:1) (EC 2.7.1.107), encoded by HMPREF9500_RS09690 or WP_002355572.1 or WP_002362556.1 or WP_002391508.1 or WP_002356498.1. MetaNetX MNXR94182.
- 1,2-Diacyl-sn-glycerol (dioctadec-11-enoyl, n-C18:1) + ATP -> ADP + H+ + 1,2-dioctadec-11-enoyl-sn-glycerol 3-phosphate in the cytosol. diacylglycerol kinase (n-C18:1) (EC 2.7.1.107), encoded by WP_002362556.1 or WP_002355572.1 or HMPREF9500_RS09690 or WP_002356498.1 or WP_002391508.1. MetaNetX MNXR94184.
- (2-Aminoethyl)phosphonate + CTP + H+ -> CMP-2-aminoethylphosphonate + Diphosphate in the cytosol. Ethanolamine-Phosphate Cytidylyltransferase (EC 2.7.7.14), encoded by HMPREF9500_RS08790.
- Glycerol 1,2-cyclic phosphate + H2O <-> DL-Glyceryl 1-phosphate in the cytosol. Glycerol 1,2-cyclic phosphate 2-glycerophosphohydrolase, encoded by WP_002400865.1.
- sn-Glycero-3-phosphocholine + H2O -> Choline + Glycerol 3-phosphate + H+ in the cytosol. Glycerophosphodiester Phosphodiesterase (Glycerophosphocholine) (EC 3.1.4.2, 3.1.4.46), encoded by (HMPREF9500_RS18300 or HMPREF9500_RS17560 or WP_002364138.1 or WP_002363211.1 or WP_002374486.1 or HMPREF9500_RS09925 or HMPREF9500_RS07510) or WP_002400865.1. Rhea 16064; KEGG R01030; MetaNetX MNXR100410.
- Choline + NADP+ <-> betaine aldehyde + H+ + NADPH in the cytosol. Choline dehydrogenase (NADP), encoded by HMPREF9500_RS05585 or WP_002401114.1 or WP_002363992.1 or HMPREF9500_RS11950.
- ATP + Choline -> ADP + choline phosphate(1-) + H+ in the cytosol. Choline Kinase (EC 2.7.1.32), encoded by HMPREF9500_RS11930 or WP_002364716.1. Rhea 12840; KEGG R01021; MetaNetX MNXR96702.
- 1,2-Dianteisopentadecanoyl-sn-glycerol + ATP -> ADP + H+ + 1,2-dianteisopentadecanoyl-sn-glycerol 3-phosphate (12-methyl-tetradecanoyl, anteiso-C15) in the cytosol. anteisopentadecanoyl-Diacylglycerol kinase (EC 2.7.1.107), encoded by WP_002391508.1 or WP_002356498.1 or HMPREF9500_RS09690 or WP_002355572.1 or WP_002362556.1. MetaNetX MNXR28714.
- 1,2-Diisohexadecanoyl-sn-glycerol + ATP -> ADP + H+ + 1,2-diisohexadecanoyl-sn-glycerol 3-phosphate (14-methyl-pentadecanoyl, iso-C16) in the cytosol. isohexadecanoyl-Diacylglycerol kinase (EC 2.7.1.107), encoded by WP_002362556.1 or WP_002355572.1 or HMPREF9500_RS09690 or WP_002356498.1 or WP_002391508.1. MetaNetX MNXR28715.
- 1,2-Diisopentadecanoyl-sn-glycerol + ATP -> ADP + H+ + 1,2-diisopentadecanoyl-sn-glycerol 3-phosphate (13-methyl-tetradecanoyl, iso-C15) in the cytosol. isopentadecanoyl-Diacylglycerol kinase (EC 2.7.1.107), encoded by WP_002355572.1 or HMPREF9500_RS09690 or WP_002362556.1 or WP_002391508.1 or WP_002356498.1. MetaNetX MNXR28713.
- 1,2-Diisotetradecanoyl-sn-glycerol + ATP -> ADP + H+ + 1,2-diisotetradecanoyl-sn-glycerol 3-phosphate (12-methyl-tridecanoyl, iso-C14) in the cytosol. isotetradecanoyl-Diacylglycerol kinase (EC 2.7.1.107), encoded by WP_002362556.1 or HMPREF9500_RS09690 or WP_002355572.1 or WP_002356498.1 or WP_002391508.1. MetaNetX MNXR28712.
- 2-Acyl-Sn-Glycero-3-Phosphocholine <-> lysophosphatidylcholine in the cytosol. Lysolecithin 2,3-acylmutase, encoded by HMPREF9500_RS16955 or WP_002356936.1 or HMPREF9500_RS18340 or HMPREF9500_RS09750.
- 1-Acyl-sn-glycero-3-phosphoethanolamine (n-C12:0) + H2O -> laurate + sn-Glycero-3-phosphoethanolamine + H+ in the cytosol. Lysophospholipase L1 (2-acylglycerophosphoethanolamine, n-C12:0) (EC 3.1.1.5), encoded by HMPREF9500_RS17720. MetaNetX MNXR94194.
- sn-Glycero-3-phosphoethanolamine + H2O -> Ethanolamine + Glycerol 3-phosphate + H+ in the cytosol. Glycerophosphodiester phosphodiesterase (Glycerophosphoethanolamine) (EC 3.1.4.46), encoded by (HMPREF9500_RS09925 or HMPREF9500_RS07510 or WP_002363211.1 or WP_002374486.1 or HMPREF9500_RS17560 or WP_002364138.1 or HMPREF9500_RS18300) or WP_002400865.1. MetaNetX MNXR2803.
- 1-Acyl-sn-glycero-3-phosphoethanolamine (n-C14:0) + H2O -> sn-Glycero-3-phosphoethanolamine + H+ + tetradecanoate (n-C14:0) in the cytosol. Lysophospholipase L1 (2-acylglycerophosphoethanolamine, n-C14:0) (EC 3.1.1.5), encoded by HMPREF9500_RS17720. MetaNetX MNXR3277.
- 1-Acyl-sn-glycero-3-phosphoethanolamine (n-C14:1) + H2O -> sn-Glycero-3-phosphoethanolamine + H+ + tetradecenoate (n-C14:1) in the cytosol. Lysophospholipase L1 (2-acylglycerophosphoethanolamine, n-C14:1) (EC 3.1.1.5), encoded by HMPREF9500_RS17720. MetaNetX MNXR94195.
- 1-Acyl-sn-glycero-3-phosphoethanolamine (n-C16:0) + H2O -> sn-Glycero-3-phosphoethanolamine + H+ + Hexadecanoate (n-C16:0) in the cytosol. Lysophospholipase L1 (2-acylglycerophosphoethanolamine, n-C16:0) (EC 3.1.1.5), encoded by HMPREF9500_RS17720. MetaNetX MNXR3279.
- 1-Acyl-sn-glycero-3-phosphoethanolamine (n-C16:1) + H2O -> sn-Glycero-3-phosphoethanolamine + H+ + Hexadecenoate (n-C16:1) in the cytosol. Lysophospholipase L1 (2-acylglycerophosphoethanolamine, n-C16:1) (EC 3.1.1.5), encoded by HMPREF9500_RS17720. MetaNetX MNXR94196.
- 1-Acyl-sn-glycero-3-phosphoethanolamine (n-C18:0) + H2O -> sn-Glycero-3-phosphoethanolamine + H+ + octadecanoate (n-C18:0) in the cytosol. Lysophospholipase L1 (2-acylglycerophosphoethanolamine, n-C18:0) (EC 3.1.1.5), encoded by HMPREF9500_RS17720. MetaNetX MNXR80382.
- 1-Acyl-sn-glycero-3-phosphoethanolamine (n-C18:1) + H2O -> sn-Glycero-3-phosphoethanolamine + H+ + octadecenoate (n-C18:1) in the cytosol. Lysophospholipase L1 (2-acylglycerophosphoethanolamine, n-C18:1) (EC 3.1.1.5), encoded by HMPREF9500_RS17720. MetaNetX MNXR80383.
- 1-Acyl-sn-glycero-3-phosphoglycerol (n-C12:0) + H2O -> laurate + Glycerophosphoglycerol + H+ in the cytosol. Lysophospholipase L1 (2-acylglycerophosphoglycerol, n-C12:0) (EC 3.1.1.5), encoded by HMPREF9500_RS17720. MetaNetX MNXR94197.
- Glycerophosphoglycerol + H2O -> Glycerol 3-phosphate + Glycerol + H+ in the cytosol. Glycerophosphodiester phosphodiesterase (Glycerophosphoglycerol) (EC 3.1.4.46), encoded by HMPREF9500_RS09925 or HMPREF9500_RS07510 or WP_002363211.1 or WP_002374486.1 or HMPREF9500_RS17560 or WP_002364138.1 or HMPREF9500_RS18300. MetaNetX MNXR69183.
- 1-Acyl-sn-glycero-3-phosphoglycerol (n-C14:0) + H2O -> Glycerophosphoglycerol + H+ + tetradecanoate (n-C14:0) in the cytosol. Lysophospholipase L1 (2-acylglycerophosphoglycerol, n-C14:0) (EC 3.1.1.5), encoded by HMPREF9500_RS17720. MetaNetX MNXR94198.
- 1-Acyl-sn-glycero-3-phosphoglycerol (n-C14:1) + H2O -> Glycerophosphoglycerol + H+ + tetradecenoate (n-C14:1) in the cytosol. Lysophospholipase L1 (2-acylglycerophosphoglycerol, n-C14:1) (EC 3.1.1.5), encoded by HMPREF9500_RS17720. MetaNetX MNXR94199.
- 1-Acyl-sn-glycero-3-phosphoglycerol (n-C16:0) + H2O -> Glycerophosphoglycerol + H+ + Hexadecanoate (n-C16:0) in the cytosol. Lysophospholipase L1 (2-acylglycerophosphoglycerol, n-C16:0) (EC 3.1.1.5), encoded by HMPREF9500_RS17720. MetaNetX MNXR94200.
- 1-Acyl-sn-glycero-3-phosphoglycerol (n-C16:1) + H2O -> Glycerophosphoglycerol + H+ + Hexadecenoate (n-C16:1) in the cytosol. Lysophospholipase L1 (2-acylglycerophosphoglycerol, n-C16:1) (EC 3.1.1.5), encoded by HMPREF9500_RS17720. MetaNetX MNXR94201.
- 1-Acyl-sn-glycero-3-phosphoglycerol (n-C18:0) + H2O -> Glycerophosphoglycerol + H+ + octadecanoate (n-C18:0) in the cytosol. Lysophospholipase L1 (2-acylglycerophosphoglycerol, n-C18:0) (EC 3.1.1.5), encoded by HMPREF9500_RS17720. MetaNetX MNXR94202.
- 1-Acyl-sn-glycero-3-phosphoglycerol (n-C18:1) + H2O -> Glycerophosphoglycerol + H+ + octadecenoate (n-C18:1) in the cytosol. Lysophospholipase L1 (2-acylglycerophosphoglycerol, n-C18:1) (EC 3.1.1.5), encoded by HMPREF9500_RS17720. MetaNetX MNXR69346.
- 2-dodecanoyl-sn-glycerol 3-phosphate + H2O -> laurate + Glycerol 3-phosphate + 2 H+ in the cytosol. Lysophospholipase L2 (2-acylglycerophosphotidate, n-C12:0) (EC 3.1.1.5), encoded by HMPREF9500_RS17720. MetaNetX MNXR69347.
- 2-tetradecanoyl-sn-glycerol 3-phosphate + H2O -> Glycerol 3-phosphate + 2 H+ + tetradecanoate (n-C14:0) in the cytosol. Lysophospholipase L2 (2-acylglycerophosphotidate, n-C14:0) (EC 3.1.1.5), encoded by HMPREF9500_RS17720. MetaNetX MNXR69348.
- 2-tetradec-7-enoyl-sn-glycerol 3-phosphate + H2O -> Glycerol 3-phosphate + 2 H+ + tetradecenoate (n-C14:1) in the cytosol. Lysophospholipase L2 (2-acylglycerophosphotidate, n-C14:1) (EC 3.1.1.5), encoded by HMPREF9500_RS17720. MetaNetX MNXR69349.
- 2-hexadecanoyl-sn-glycerol 3-phosphate + H2O -> Glycerol 3-phosphate + 2 H+ + Hexadecanoate (n-C16:0) in the cytosol. Lysophospholipase L2 (2-acylglycerophosphotidate, n-C16:0) (EC 3.1.1.5), encoded by HMPREF9500_RS17720. MetaNetX MNXR83224.
- 2-hexadec-9-enoyl-sn-glycerol 3-phosphate + H2O -> Glycerol 3-phosphate + 2 H+ + Hexadecenoate (n-C16:1) in the cytosol. Lysophospholipase L2 (2-acylglycerophosphotidate, n-C16:1) (EC 3.1.1.5), encoded by HMPREF9500_RS17720. MetaNetX MNXR80385.
- 2-octadecanoyl-sn-glycerol 3-phosphate + H2O -> Glycerol 3-phosphate + 2 H+ + octadecanoate (n-C18:0) in the cytosol. Lysophospholipase L2 (2-acylglycerophosphotidate, n-C18:0) (EC 3.1.1.5), encoded by HMPREF9500_RS17720. MetaNetX MNXR83225.
- 2-octadec-11-enoyl-sn-glycerol 3-phosphate + H2O -> Glycerol 3-phosphate + 2 H+ + octadecenoate (n-C18:1) in the cytosol. Lysophospholipase L2 (2-acylglycerophosphotidate, n-C18:1) (EC 3.1.1.5), encoded by HMPREF9500_RS17720. MetaNetX MNXR69352.
- 2-Acyl-sn-glycero-3-phosphoethanolamine (n-C12:0) + H2O -> laurate + sn-Glycero-3-phosphoethanolamine + H+ in the cytosol. Lysophospholipase L2 (2-acylglycerophosphoethanolamine, n-C12:0) (EC 3.1.1.5), encoded by HMPREF9500_RS17720. MetaNetX MNXR94217.
- 2-Acyl-sn-glycero-3-phosphoethanolamine (n-C14:0) + H2O -> sn-Glycero-3-phosphoethanolamine + H+ + tetradecanoate (n-C14:0) in the cytosol. Lysophospholipase L2 (2-acylglycerophosphoethanolamine, n-C14:0) (EC 3.1.1.5), encoded by HMPREF9500_RS17720. MetaNetX MNXR3312.
- 2-Acyl-sn-glycero-3-phosphoethanolamine (n-C14:1) + H2O -> sn-Glycero-3-phosphoethanolamine + H+ + tetradecenoate (n-C14:1) in the cytosol. Lysophospholipase L2 (2-acylglycerophosphoethanolamine, n-C14:1) (EC 3.1.1.5), encoded by HMPREF9500_RS17720. MetaNetX MNXR94218.
- 2-Acyl-sn-glycero-3-phosphoethanolamine (n-C16:0) + H2O -> sn-Glycero-3-phosphoethanolamine + H+ + Hexadecanoate (n-C16:0) in the cytosol. Lysophospholipase L2 (2-acylglycerophosphoethanolamine, n-C16:0) (EC 3.1.1.5), encoded by HMPREF9500_RS17720. MetaNetX MNXR69370.
- 2-Acyl-sn-glycero-3-phosphoethanolamine (n-C16:1) + H2O -> sn-Glycero-3-phosphoethanolamine + H+ + Hexadecenoate (n-C16:1) in the cytosol. Lysophospholipase L2 (2-acylglycerophosphoethanolamine, n-C16:1) (EC 3.1.1.5), encoded by HMPREF9500_RS17720. MetaNetX MNXR94219.
- 2-Acyl-sn-glycero-3-phosphoethanolamine (n-C18:0) + H2O -> sn-Glycero-3-phosphoethanolamine + H+ + octadecanoate (n-C18:0) in the cytosol. Lysophospholipase L2 (2-acylglycerophosphoethanolamine, n-C18:0) (EC 3.1.1.5), encoded by HMPREF9500_RS17720. MetaNetX MNXR69371.
- 2-Acyl-sn-glycero-3-phosphoethanolamine (n-C18:1) + H2O -> sn-Glycero-3-phosphoethanolamine + H+ + octadecenoate (n-C18:1) in the cytosol. Lysophospholipase L2 (2-acylglycerophosphoethanolamine, n-C18:1) (EC 3.1.1.5), encoded by HMPREF9500_RS17720. MetaNetX MNXR94220.
- 2-Acyl-sn-glycero-3-phosphoglycerol (n-C12:0) + H2O -> laurate + Glycerophosphoglycerol + H+ in the cytosol. Lysophospholipase L2 (2-acylglycerophosphoglycerol, n-C12:0) (EC 3.1.1.5), encoded by HMPREF9500_RS17720. MetaNetX MNXR94221.
- 2-Acyl-sn-glycero-3-phosphoglycerol (n-C14:0) + H2O -> Glycerophosphoglycerol + H+ + tetradecanoate (n-C14:0) in the cytosol. Lysophospholipase L2 (2-acylglycerophosphoglycerol, n-C14:0) (EC 3.1.1.5), encoded by HMPREF9500_RS17720. MetaNetX MNXR94222.
- 2-Acyl-sn-glycero-3-phosphoglycerol (n-C14:1) + H2O -> Glycerophosphoglycerol + H+ + tetradecenoate (n-C14:1) in the cytosol. Lysophospholipase L2 (2-acylglycerophosphoglycerol, n-C14:1) (EC 3.1.1.5), encoded by HMPREF9500_RS17720. MetaNetX MNXR94223.
- 2-Acyl-sn-glycero-3-phosphoglycerol (n-C16:0) + H2O -> Glycerophosphoglycerol + H+ + Hexadecanoate (n-C16:0) in the cytosol. Lysophospholipase L2 (2-acylglycerophosphoglycerol, n-C16:0) (EC 3.1.1.5), encoded by HMPREF9500_RS17720. MetaNetX MNXR94224.
- 2-Acyl-sn-glycero-3-phosphoglycerol (n-C16:1) + H2O -> Glycerophosphoglycerol + H+ + Hexadecenoate (n-C16:1) in the cytosol. Lysophospholipase L2 (2-acylglycerophosphoglycerol, n-C16:1) (EC 3.1.1.5), encoded by HMPREF9500_RS17720. MetaNetX MNXR94225.
- 2-Acyl-sn-glycero-3-phosphoglycerol (n-C18:0) + H2O -> Glycerophosphoglycerol + H+ + octadecanoate (n-C18:0) in the cytosol. Lysophospholipase L2 (2-acylglycerophosphoglycerol, n-C18:0) (EC 3.1.1.5), encoded by HMPREF9500_RS17720. MetaNetX MNXR94226.
- 2-Acyl-sn-glycero-3-phosphoglycerol (n-C18:1) + H2O -> Glycerophosphoglycerol + H+ + octadecenoate (n-C18:1) in the cytosol. Lysophospholipase L2 (2-acylglycerophosphoglycerol, n-C18:1) (EC 3.1.1.5), encoded by HMPREF9500_RS17720. MetaNetX MNXR94227.
- N-methylethanolaminium phosphate(1-) + CTP + H+ <-> CDP-N-methylethanolamine + Diphosphate in the cytosol. CTP:N-methylethanolamine-phosphate cytidylyltransferase, encoded by HMPREF9500_RS18260 or WP_002378508.1 or WP_002400614.1.
- CTP + O-phosphonatoethanaminium(1-) + H+ -> CDP-ethanolamine(1-) + Diphosphate in the cytosol. Phosphoethanolamine Cytidyltransferase (EC 2.7.7.14), encoded by HMPREF9500_RS08790. Rhea 24595; KEGG R02038; MetaNetX MNXR102498.
- 1-alkyl 2-acylglycerol + CDP-ethanolamine(1-) + H+ -> 1-alkyl 2-acylglycerol 3-phosphoethanolamine + CMP + H2O in the cytosol. Alkyl Acylglycerol Phosphoethanolamine Transferase, encoded by HMPREF9500_RS15375 or WP_002355894.1.